SRR9220478.asm1 (Gibbons-Lab/2021_microbiome_course_data): Glycine, serine and threonine metabolism
Organism: an organism or community that the file does not name
7 reactions and 9 genes.
The model file names no subsystems; reactions are grouped by the subsystem or pathway that their identifiers have in BiGG, VMH, KEGG or MetaCyc, so a group may be only a fragment of its pathway.

- Choline + NADP+ -> Betaine aldehyde + H+ + NADPH in the cytosol. CHOLD3, encoded by k141_27_32.
- Betaine aldehyde + H2O + NAD+ -> Glycine betaine + 2 H+ + NADH in the cytosol. Betaine-aldehyde dehydrogenase (EC 1.2.1.8), encoded by k141_14_20. Rhea 15305, 15306; KEGG R02565; MetaNetX MNXR96237.
- Hydrogen sulfide + L-Serine <-> L-Cysteine + H2O in the cytosol. L-cysteine (EC 4.2.1.22, 4.4.1.1), encoded by k141_16_87. KEGG R00891; MetaNetX MNXR96986.
- Glycine + H+ + Lipoylprotein S2X -> S Aminomethyldihydrolipoylprotein CH6NS2X + CO2 in the cytosol. Glycine-cleavage complex (EC 1.4.4.2), encoded by k141_34_50 or k141_37_107. KEGG R03425; MetaNetX MNXR100067.
- 2-Oxobutanoate + CoA + NAD+ -> CO2 + NADH + Propanoyl-CoA in the cytosol. 2-Oxobutanoate dehydrogenase, cytosolic, encoded by (k141_34_47 and k141_34_48 and k141_34_49) or (k141_34_47 and k141_34_48 and k141_34_49 and k141_34_50). Rhea 33223, 33224; MetaNetX MNXR102133.
- L-Serine <-> D-Serine in the cytosol. Serine racemase (EC 5.1.1.10, 5.1.1.18), encoded by k141_27_69. Rhea 10980, 10981; KEGG R00589; MetaNetX MNXR104348.
- Glycine + H+ + Succinyl-CoA <-> 5-Amino-4-oxopentanoate + CO2 + CoA in the cytosol. ALAS, no gene assigned.